# Ubiquinone and other terpenoid-quinone biosynthesis - Pseudomonas aeruginosa LES431
KEGG pathway pael00130
Organism: Pseudomonas aeruginosa LES431 (Prokaryotes > Bacteria > other Gammaproteobacteria > Pseudomonas)
Genes are placed on KEGG's reference pathway by orthology. The organism may not use every step.
Class: Metabolism > Metabolism of cofactors and vitamins

Ubiquinone (UQ), also called coenzyme Q, and plastoquinone (PQ) are electron carriers in oxidative phosphorylation and photosynthesis, respectively. The quinoid nucleus of ubiquinone is derived from the shikimate pathway; 4-hydroxybenzoate is directly formed from chorismate in bacteria, while it can be formed from either chorismate or tyrosine in yeast. The following biosynthesis of terpenoid moiety involves reactions of prenylation, decarboxylation, and three hydroxylations alternating with three methylations. The order of these reactions are somewhat different between bacteria and yeast. Phylloquinone (vitamin K1), menaquinone (vitamin K2), and tocopherol (vitamin E) are fat-soluble vitamins. Phylloquinone is a compound present in all photosynthetic plants serving as a cofactor for photosystem I-mediated electron transport. Menaquinone is an obligatory component of the electron-transfer pathway in bacteria.

Ubiquinone biosynthesis, prokaryotes, chorismate (+ polyprenyl-PP) => ubiquinol (module M00117, complete in this genome):
1) Chorismate <=> 4-Hydroxybenzoate. 4-Hydroxybenzoate + Pyruvate <=> Chorismate (R01302, EC 4.1.3.40). Catalysed by chorismate lyase: T223_29400.
2) 4-Hydroxybenzoate + all-trans-Polyprenyl diphosphate => 4-Hydroxy-3-polyprenylbenzoate. all-trans-Polyprenyl diphosphate + 4-Hydroxybenzoate <=> 4-Hydroxy-3-polyprenylbenzoate + Diphosphate (R05000, EC 2.5.1.39). Catalysed by 4-hydroxybenzoate polyprenyltransferase: ubiA (T223_29405).
3) 4-Hydroxy-3-polyprenylbenzoate => 2-Polyprenylphenol. 2-Polyprenylphenol + CO2 <=> 4-Hydroxy-3-polyprenylbenzoate (R04985, EC 4.1.1.98). Catalysed by 4-hydroxy-3-polyprenylbenzoate decarboxylase: T223_28790; flavin prenyltransferase: T223_04685.
4) 2-Polyprenylphenol => 2-Polyprenyl-6-hydroxyphenol. 2-Polyprenylphenol + NADPH + H+ + Oxygen <=> 2-Polyprenyl-6-hydroxyphenol + NADP+ + H2O (R08768, EC 1.14.13.240). Catalysed by 2-polyprenylphenol 6-hydroxylase: T223_28705.
5) 2-Polyprenyl-6-hydroxyphenol => 2-Polyprenyl-6-methoxyphenol. 2-Polyprenyl-6-hydroxyphenol + S-Adenosyl-L-methionine <=> 2-Polyprenyl-6-methoxyphenol + S-Adenosyl-L-homocysteine (R08769, EC 2.1.1.222). Catalysed by 2-polyprenyl-6-hydroxyphenyl methylase / 3-demethylubiquinone-9 3-methyltransferase: T223_09530.
6) 2-Polyprenyl-6-methoxyphenol => 2-Methoxy-6-all-trans-polyprenyl-1,4-benzoquinol. 2-Polyprenyl-6-methoxyphenol + Oxygen <=> 2-Methoxy-6-all-trans-polyprenyl-1,4-benzoquinol + H2O (R12658, EC 1.14.13.-). Catalysed by 2-octaprenyl-6-methoxyphenol hydroxylase: T223_28715.
7) 2-Methoxy-6-all-trans-polyprenyl-1,4-benzoquinol => 5-Methoxy-2-methyl-3-(all-trans-polyprenyl)benzene-1,4-diol. S-Adenosyl-L-methionine + 2-Methoxy-6-all-trans-polyprenyl-1,4-benzoquinol <=> S-Adenosyl-L-homocysteine + 5-Methoxy-2-methyl-3-(all-trans-polyprenyl)benzene-1,4-diol (R09737, EC 2.1.1.201). Catalysed by demethylmenaquinone methyltransferase / 2-methoxy-6-polyprenyl-1,4-benzoquinol methylase: ubiE (T223_27895).
8) 5-Methoxy-2-methyl-3-(all-trans-polyprenyl)benzene-1,4-diol => 3-Demethylubiquinol. 5-Methoxy-2-methyl-3-(all-trans-polyprenyl)benzene-1,4-diol + Reduced acceptor + Oxygen <=> 3-Demethylubiquinol + Acceptor + H2O (R12067, EC 1.14.99.60). Catalysed by 3-demethoxyubiquinol 3-hydroxylase: T223_03235.
9) 3-Demethylubiquinol => Ubiquinol. S-Adenosyl-L-methionine + 3-Demethylubiquinol <=> S-Adenosyl-L-homocysteine + Ubiquinol (R12657, EC 2.1.1.64). Catalysed by 2-polyprenyl-6-hydroxyphenyl methylase / 3-demethylubiquinone-9 3-methyltransferase: T223_09530.

Ubiquinone biosynthesis, O2-independent, prokaryotes, chorismate (+ polyprenyl-PP) => ubiquinol (module M00989, complete in this genome):
1) Chorismate <=> 4-Hydroxybenzoate. Reaction R01302 (T223_29400), as in step 1 of module M00117.
2) 4-Hydroxybenzoate + all-trans-Polyprenyl diphosphate => 4-Hydroxy-3-polyprenylbenzoate. Reaction R05000 (ubiA), as in step 2 of module M00117.
3) 4-Hydroxy-3-polyprenylbenzoate => 2-Polyprenylphenol. Reaction R04985 (T223_28790, T223_04685), as in step 3 of module M00117.
4) 2-Polyprenylphenol => 2-Polyprenyl-6-hydroxyphenol. 2-Polyprenylphenol + Prephenate + Acceptor <=> 2-Polyprenyl-6-hydroxyphenol + Phenylpyruvate + CO2 + Reduced acceptor (R13439, EC 1.97.1.15). Catalysed by 2-(all-trans-polyprenyl)phenol 6-hydroxylase (prephenate) UbiU: T223_05215; 2-(all-trans-polyprenyl)phenol 6-hydroxylase (prephenate) UbiV: T223_05220.
5) 2-Polyprenyl-6-hydroxyphenol => 2-Polyprenyl-6-methoxyphenol. Reaction R08769 (T223_09530), as in step 5 of module M00117.
6) 2-Polyprenyl-6-methoxyphenol => 2-Methoxy-6-all-trans-polyprenyl-1,4-benzoquinol. 2-Polyprenyl-6-methoxyphenol + Prephenate + Acceptor <=> 2-Methoxy-6-all-trans-polyprenyl-1,4-benzoquinol + Phenylpyruvate + CO2 + Reduced acceptor (R13440, EC 1.97.1.15). Catalysed by 2-(all-trans-polyprenyl)phenol 6-hydroxylase (prephenate) UbiU: T223_05215; 2-(all-trans-polyprenyl)phenol 6-hydroxylase (prephenate) UbiV: T223_05220.
7) 2-Methoxy-6-all-trans-polyprenyl-1,4-benzoquinol => 5-Methoxy-2-methyl-3-(all-trans-polyprenyl)benzene-1,4-diol. Reaction R09737 (ubiE), as in step 7 of module M00117.
8) 5-Methoxy-2-methyl-3-(all-trans-polyprenyl)benzene-1,4-diol => 3-Demethylubiquinol. 5-Methoxy-2-methyl-3-(all-trans-polyprenyl)benzene-1,4-diol + Prephenate + Acceptor <=> 3-Demethylubiquinol + Phenylpyruvate + CO2 + Reduced acceptor (R13441, EC 1.97.1.15). Catalysed by 2-(all-trans-polyprenyl)phenol 6-hydroxylase (prephenate) UbiU: T223_05215; 2-(all-trans-polyprenyl)phenol 6-hydroxylase (prephenate) UbiV: T223_05220.
9) 3-Demethylubiquinol => Ubiquinol. Reaction R12657 (T223_09530), as in step 9 of module M00117.

Further reactions:
Chorismate <=> Isochorismate (R01717, EC 5.4.4.2). Catalysed by salicylate biosynthesis isochorismate synthase: T223_03595.
1,4-Dihydroxy-2-naphthoyl-CoA => 1,4-Dihydroxy-2-naphthoate. 1,4-Dihydroxy-2-naphthoyl-CoA + H2O <=> 1,4-Dihydroxy-2-naphthoate + CoA (R07262, EC 3.1.2.28). Catalysed by 1,4-dihydroxy-2-naphthoyl-CoA hydrolase: T223_18985.
Demethylmenaquinol => Menaquinol. Demethylmenaquinol + S-Adenosyl-L-methionine <=> Menaquinol + S-Adenosyl-L-homocysteine (R09736, EC 2.1.1.163). Catalysed by demethylmenaquinone methyltransferase / 2-methoxy-6-polyprenyl-1,4-benzoquinol methylase: ubiE.
Phylloquinone => Phylloquinol. Phylloquinone + NADH + H+ <=> Phylloquinol + NAD+ (R03816, EC 1.6.5.2). Catalysed by NAD(P)H dehydrogenase (quinone): T223_20865, T223_20870, T223_22815, T223_27445; NAD(P)H dehydrogenase (quinone): T223_22305.
Links 2-Polyprenyl-3-methyl-6-methoxy-1,4-benzoquinone and 2-Polyprenyl-3-methyl-5-hydroxy-6-methoxy-1,4-benzoquinone. 2-Polyprenyl-3-methyl-6-methoxy-1,4-benzoquinone + Reduced acceptor + Oxygen <=> 2-Polyprenyl-3-methyl-5-hydroxy-6-methoxy-1,4-benzoquinone + Acceptor + H2O (R08775, EC 1.14.13.-). Catalysed by 3-demethoxyubiquinol 3-hydroxylase: T223_03235.
Menaquinone => Menaquinol. Menaquinone + H+ + NADH <=> Menaquinol + NAD+ (R02964, EC 1.6.5.2). Catalysed by NAD(P)H dehydrogenase (quinone): T223_20865, T223_20870, T223_22815, T223_27445; NAD(P)H dehydrogenase (quinone): T223_22305.
3-(4-Hydroxyphenyl)pyruvate => Homogentisate. 3-(4-Hydroxyphenyl)pyruvate + Oxygen <=> Homogentisate + CO2 (R02521, EC 1.13.11.27). Catalysed by 4-hydroxyphenylpyruvate dioxygenase: T223_22750.
4-Hydroxybenzoyl-CoA => 4-Hydroxybenzoate. 4-Hydroxybenzoyl-CoA + H2O <=> 4-Hydroxybenzoate + CoA (R01301, EC 3.1.2.23). Catalysed by 4-hydroxybenzoyl-CoA thioesterase: T223_22205.
2-Polyprenyl-6-methoxyphenol + Oxygen <=> 2-Polyprenyl-6-methoxy-1,4-benzoquinone + H2O (R08773, EC 1.14.13.-). Catalysed by 2-octaprenyl-6-methoxyphenol hydroxylase: T223_28715.
2-Polyprenyl-6-methoxy-1,4-benzoquinone + S-Adenosyl-L-methionine <=> 2-Polyprenyl-3-methyl-6-methoxy-1,4-benzoquinone + S-Adenosyl-L-homocysteine (R08774). Catalysed by demethylmenaquinone methyltransferase / 2-methoxy-6-polyprenyl-1,4-benzoquinol methylase: ubiE.

Other genes on the map:
T223_05225: lipid carrier protein [K24843]

Compounds on the reference map, across all species:
L-Tyrosine; 4-Hydroxybenzoate; p-Coumaroyl-CoA; Chorismate; Geranyl diphosphate; Geranylgeranyl diphosphate; Ubiquinol; trans-Cinnamate; Homogentisate; 4-Coumarate; Menaquinone; Isochorismate; 3-(4-Hydroxyphenyl)pyruvate; Phylloquinone; alpha-Tocopherol; gamma-Tocopherol; 2-Succinylbenzoate; 4-Hydroxybenzoyl-CoA; 2-Succinylbenzoyl-CoA; Phylloquinol; 1,4-Dihydroxy-2-naphthoate; (R)-3-(4-Hydroxyphenyl)lactate; 4-(beta-D-Glucosyloxy)benzoate; all-trans-Nonaprenyl diphosphate; Phytyl diphosphate; 2-Polyprenylphenol; (1R,6R)-6-Hydroxy-2-succinylcyclohexa-2,4-diene-1-carboxylate; Menaquinol; all-trans-Polyprenyl diphosphate; 4-Hydroxy-3-polyprenylbenzoate; Vitamin K1 epoxide; Spirodilactone; Geranylhydroquinone; 2-Phytyl-1,4-naphthoquinone; delta-Tocopherol; beta-Tocopherol; alpha-Tocotrienol; beta-Tocotrienol; gamma-Tocotrienol; delta-Tocotrienol; 1,4-Dihydroxy-2-naphthoyl-CoA; 2-Methyl-6-phytylquinol; 2,3-Dimethyl-5-phytylquinol; 2-Succinyl-5-enolpyruvyl-6-hydroxy-3-cyclohexene-1-carboxylate; Plastoquinol-9; Futalosine; Dehypoxanthine futalosine; Cyclic dehypoxanthine futalosine; 1,4-Dihydroxy-6-naphthoate; Shikonin; 2-Polyprenyl-6-hydroxyphenol; 2-Polyprenyl-6-methoxyphenol; 3,4-Dihydroxy-5-polyprenylbenzoate; 3-Methoxy-4-hydroxy-5-polyprenylbenzoate; 2-Methyl-6-solanyl-1,4-benzoquinol; Geranyl-hydroxybenzoate; 3''-Hydroxy-geranylhydroquinone; Deoxyshikonin; Dihydroechinofuran; Dihydroshikonofuran; Demethylmenaquinol; 2-Methoxy-6-all-trans-polyprenyl-1,4-benzoquinol; 5-Methoxy-2-methyl-3-(all-trans-polyprenyl)benzene-1,4-diol; 2,3-Epoxymenaquinone; 6-Geranylgeranyl-2-methylbenzene-1,4-diol; 6-Geranylgeranyl-2,3-dimethylbenzene-1,4-diol; 3-[(1-Carboxyvinyl)oxy]benzoate; 6-Amino-6-deoxyfutalosine; Demethylphylloquinol; 3-Demethylubiquinol; 2-Carboxy-1,4-naphthoquinone

Modules complete in this genome:
Ubiquinone biosynthesis, prokaryotes, chorismate (+ polyprenyl-PP) => ubiquinol (M00117)
Ubiquinone biosynthesis, O2-independent, prokaryotes, chorismate (+ polyprenyl-PP) => ubiquinol (M00989)

Related pathways:
Oxidative phosphorylation; Phenylalanine, tyrosine and tryptophan biosynthesis; Terpenoid backbone biosynthesis
